One subsystem of 1852391.0 (lanl/friendlyNets), a genome-scale metabolic model of Clostridiales bacterium Marseille-P2986: 5 reactions and 4 genes.
The model file names no subsystems; reactions are grouped by the subsystem or pathway that their identifiers have in BiGG, VMH, KEGG or MetaCyc, so a group may be only a fragment of its pathway.

reaction | equation | compartment | EC | gene rule | PMID
ATP:D-fructose-1-phosphate 6-phosphotransferase | ATP + D-fructose-1-phosphate → ADP + H+ + D-fructose-1,6-bisphosphate | cytosol | 2.7.1.56 | MCX7950553.1 | -
D-Fructose 1-phosphate D-glyceraldehyde-3-phosphate-lyase | D-fructose-1-phosphate ⇌ D-Glyceraldehyde + Glycerone-phosphate | cytosol | 4.1.2.13 | MCX7951471.1 | -
D-Mannose 6-phosphate 1,6-phosphomutase | D-mannose-6-phosphate ⇌ D-Mannose1-phosphate | cytosol | 5.4.2.8 | MCX7950471.1 | -
GTP:alpha-D-mannose-1-phosphate guanylyltransferase | GTP + D-Mannose1-phosphate → GDP-mannose + PPi | cytosol | 2.7.7.13 | MCX7950693.1 | -
GDP:D-mannose-1-phosphate guanylyltransferase | GDP + D-Mannose1-phosphate → Phosphate + GDP-mannose | cytosol | 2.7.7.22 | MCX7950693.1 | -

Genes: MCX7950693.1, MCX7950553.1, MCX7951471.1, MCX7950471.1

Subsystem: Fructose and mannose metabolism